One subsystem of AA6 (Toepfer-Lab/C7-maize-syncom), a genome-scale metabolic model of an organism or community that the file does not name: 3 reactions and 4 genes.
The model file names no subsystems; reactions are grouped by the subsystem or pathway that their identifiers have in BiGG, VMH, KEGG or MetaCyc, so a group may be only a fragment of its pathway.

1. Phosphoribosylamine---glycine ligase, EC 6.3.4.13
   ATP + Glycine + 5-Phospho-beta-D-ribosylamine <=> ADP + N1-(5-Phospho-D-ribosyl)glycinamide + H+ + Phosphate  (cytosol)
   Genes: WP_079218614.1

2. Phosphoribosylformylglycinamidine cyclo-ligase, EC 6.3.3.1
   ATP + 2-(Formamido)-N1-(5-phospho-D-ribosyl)acetamidine => ADP + 5-amino-1-(5-phospho-D-ribosyl)imidazole + Phosphate + H+  (cytosol)
   Genes: WP_079216787.1

3. Phosphoribosylaminoimidazole carboxylase  ATP dependent
   5-amino-1-(5-phospho-D-ribosyl)imidazole + ATP + CO2 + H2O => 5-amino-1-(5-phospho-D-ribosyl)imidazole-4-carboxylate + ADP + 2 H+ + Phosphate  (cytosol)
   Genes: WP_079216743.1 or (WP_079216742.1 and WP_079216743.1)

Subsystem: Purine metabolism (De novo)